Nucleotide interconversion in Escherichia sp. 1_1_43
Subsystem of AGORA 1.03 Escherichia sp. 1_1_43, a genome-scale metabolic model of Escherichia sp. 1_1_43. It holds 65 reactions and 29 genes.

reaction | equation | compartment | EC | gene rule | PMID
23PDE2: 2,3-Cyclic UMP 3-nucleotidohydrolase | 2,3-cyclic UMP(1-) + Water => 3-UMP(2-) + proton | cytosol | - | 457400.3.peg.498 | -
23PDE4: 2,3-Cyclic CMP 3-nucleotidohydrolase | 2,3-Cyclic CMP + Water => 3-cmp + proton | cytosol | - | 457400.3.peg.498 | -
23PDE7: 2,3-Cyclic AMP 3-nucleotidohydrolase | 2,3-Cyclic AMP + Water => 3-AMP(2-) + proton | cytosol | - | 457400.3.peg.498 | -
23PDE9: 2,3-Cyclic GMP 3-nucleotidohydrolase | 2,3-Cyclic GMP + Water => 3-GMP + proton | cytosol | - | 457400.3.peg.498 | -
ADK1: Adenylate Kinase | AMP + ATP <=> 2 ADP | cytosol | 2.7.4.3 | 457400.3.peg. | -
ADK3: Adentylate Kinase (GTP) | AMP + GTP <=> ADP + GDP | cytosol | 2.7.4.10, 2.7.4.4 | 457400.3.peg. | -
ADNCYC: Adenylate Cyclase | ATP => 3,5-cyclic AMP(1-) + Diphosphate | cytosol | 4.6.1.1 | 457400.3.peg.1009 or 457400.3.peg.1871 | -
ADPRDP: ADPribose Diphosphatase | ADPribose + Water => AMP + 2 proton + alpha-D-Ribose 5-phosphate | cytosol | 3.6.1.13 | 457400.3.peg.989 | -
ADSELK: Adenylyl-Selenate Kinase | Adenylylselenate + ATP => 3-Phosphoadenylylselenate + ADP + proton | cytosol | 2.7.1.25 | 457400.3.peg.731 | -
AP4AH: Ap4A hydrolase | P(1),P(4)-bis(5-adenosyl) tetraphosphate(4-) + Water => 2 ADP + 2 proton | cytosol | 3.6.1.41 | 457400.3.peg.130 | -
BPNT: 3, 5-Bisphosphate Nucleotidase | Water + adenosine 3,5-bismonophosphate(4-) => AMP + hydrogenphosphate | cytosol | 3.1.3.7, 3.1.3.97 | 457400.3.peg.499 | -
DURIPP: Deoxyuridine Phosphorylase | Deoxyuridine + hydrogenphosphate <=> 2-Deoxy-D-ribose 1-phosphate + uracil | cytosol | 2.4.2.1, 2.4.2.2, 2.4.2.3 | 457400.3.peg.60 | -
GK1: Guanylate Kinase (GMP:ATP) | ATP + GMP <=> ADP + GDP | cytosol | 2.7.4.8 | 457400.3.peg.1714 or 457400.3.peg.377 | -
GMPR: GMP Reductase | GMP + 2 proton + Nicotinamide adenine dinucleotide phosphate - reduced => IMP + Nicotinamide adenine dinucleotide phosphate + Ammonium | cytosol | 1.7.1.7 | 457400.3.peg.185 | -
ADSS: Adenylosuccinate Synthase | L-aspartate(1-) + GTP + IMP => N6-(1,2-Dicarboxyethyl)-AMP + GDP + 2 proton + hydrogenphosphate | cytosol | 6.3.4.4 | 457400.3.peg. | -
GTPDPDP: guanosine-5-triphosphate,3-diphosphate diphosphatase | Guanosine 3-diphosphate 5-triphosphate + Water => proton + hydrogenphosphate + Guanosine 3,5-bis(diphosphate) | cytosol | 3.6.1.11, 3.6.1.40 | 457400.3.peg.1845 | -
PPGPPDP: guanosine-3,5-bis(diphosphate) 3-diphosphatase | Water + Guanosine 3,5-bis(diphosphate) => GDP + Diphosphate | cytosol | 3.1.7.2 | 457400.3.peg.1716 | -
INSH: Inosine hydrolase | Water + Inosine => Hypoxanthine + D-ribose | cytosol | 3.2.2.1, 3.2.2.2, 3.2.2.8 | 457400.3.peg.106 | -
HXAND: hypoxanthine dehydrogenase | Water + Hypoxanthine + Nicotinamide adenine dinucleotide => proton + Nicotinamide adenine dinucleotide - reduced + Xanthine | cytosol | 1.17.1.4 | 457400.3.peg.1213 and 457400.3.peg.1214 and 457400.3.peg.1215 | -
PUNP7: Purine-Nucleoside Phosphorylase (Xanthosine) | hydrogenphosphate + xanthosine <=> alpha-D-Ribose 1-phosphate + Xanthine | cytosol | 2.4.2.-, 2.4.2.1 | 457400.3.peg.60 | -
PUNP1: Purine-Nucleoside Phosphorylase (Adenosine) | Adenosine + hydrogenphosphate <=> Adenine + alpha-D-Ribose 1-phosphate | cytosol | 2.4.2.1 | 457400.3.peg.60 | -
ADD: adenine deaminase | Adenine + Water + proton => Hypoxanthine + Ammonium | cytosol | 3.5.4.2 | 457400.3.peg.1745 | -
NDPK1: Nucleoside-Diphosphate Kinase (ATP:GDP) | ATP + GDP <=> ADP + GTP | cytosol | 2.7.4.6 | - | -
NDPK2: Nucleoside-Diphosphate Kinase (ATP:UDP) | ATP + UDP <=> ADP + UTP | cytosol | 2.7.4.6 | 457400.3.peg. | -
CTPS1: CTP Synthase (NH3) | ATP + Ammonium + UTP => ADP + CTP + 2 proton + hydrogenphosphate | cytosol | 6.3.4.2 | 457400.3.peg.770 | -
ADK5: adenylate kinase (CTP) | AMP + CTP <=> ADP + CDP | cytosol | - | 457400.3.peg. | -
NDPK3: Nucleoside-Diphosphate Kinase (ATP:CDP) | ATP + CDP <=> ADP + CTP | cytosol | 2.7.4.6 | - | -
RNTR3: ribonucleoside-triphosphate reductase (CTP) | CTP + Reduced thioredoxin => dCTP + Water + Oxidized thioredoxin | cytosol | 1.17.4.2 | 457400.3.peg.523 | -
ADK8: adenylate kinase (dCTP) | AMP + dCTP <=> ADP + dCDP | cytosol | - | 457400.3.peg. | -
NDPK7: Nucleoside-Diphosphate Kinase (ATP:dCDP) | ATP + dCDP <=> ADP + dCTP | cytosol | 2.7.4.6 | - | -
RNDR3: Ribonucleoside-Diphosphate Reductase (CDP) | CDP + Reduced thioredoxin => dCDP + Water + Oxidized thioredoxin | cytosol | 1.17.4.1 | 457400.3.peg.656 and 457400.3.peg.657 and 457400.3.peg.658 | -
CYTDK4: UTPcytidine 5-phosphotransferase | Cytidine + UTP => CMP + proton + UDP | cytosol | - | - | -
RNTR4: ribonucleoside-triphosphate reductase (UTP) | Reduced thioredoxin + UTP => dUTP + Water + Oxidized thioredoxin | cytosol | 1.17.4.2 | 457400.3.peg.523 | -
ADK11: adenylate kinase (dUTP) | AMP + dUTP <=> ADP + dUDP | cytosol | - | 457400.3.peg. | -
NDPK6: Nucleoside-Diphosphate Kinase (ATP:dUDP) | ATP + dUDP <=> ADP + dUTP | cytosol | 2.7.4.6 | - | -
URIDK3: ATP:dUMP Phosphotransferase | ATP + dUMP <=> ADP + dUDP | cytosol | - | 457400.3.peg.254 | -
UTPATPT: Uridine triphosphate:AMP phosphotransferase | AMP + UTP <=> ADP + UDP | cytosol | - | 457400.3.peg. | -
NDPK9: Nucleoside-Diphosphate Kinase (ATP:IDP) | ATP + IDP(3-) <=> ADP + ITP(3-) | cytosol | 2.7.4.6 | - | -
NTD10: 5-Nucleotidase (XMP) | Water + Xanthosine 5-phosphate => hydrogenphosphate + xanthosine | cytosol | 3.1.3.5 | - | -
XTSNH: Xanthosine hydrolase | Water + xanthosine => D-ribose + Xanthine | cytosol | 3.2.2.1 | 457400.3.peg.106 | -
NTD6: 5-Nucleotidase (dAMP) | dAMP(2-) + Water => 2-deoxyadenosine + hydrogenphosphate | cytosol | 3.1.3.5, 3.1.3.89 | - | -
NTD7: 5-Nucleotidase (AMP) | AMP + Water => Adenosine + hydrogenphosphate | cytosol | 3.1.3.5 | - | -
NTD9: 5-Nucleotidase (GMP) | GMP + Water => Guanosine + hydrogenphosphate | cytosol | 3.1.3.5 | - | -
GNNUC: Guanosine ribohydrolase | Guanosine + Water => Guanine + D-ribose | cytosol | 3.2.2.1, 3.2.2.8 | 457400.3.peg.106 | -
RNDR1: Ribonucleoside-Diphosphate Reductase (ADP) | ADP + Reduced thioredoxin => dADP + Water + Oxidized thioredoxin | cytosol | 1.17.4.1 | 457400.3.peg.656 and 457400.3.peg.657 and 457400.3.peg.658 | -
ADK7: adenylate kinase (dATP) | AMP + dATP <=> ADP + dADP | cytosol | - | 457400.3.peg. | -
GK2: guanylate kinase (GMPdATP) | dATP + GMP <=> dADP + GDP | cytosol | 2.7.4.8 | 457400.3.peg.1714 or 457400.3.peg.377 | -
NDPK8: Nucleoside-Diphosphate Kinase (ATP:dADP) | ATP + dADP <=> ADP + dATP | cytosol | 2.7.4.6 | - | -
RNDR2: Ribonucleoside-Diphosphate Reductase (GDP) | GDP + Reduced thioredoxin => dGDP + Water + Oxidized thioredoxin | cytosol | 1.17.4.1 | 457400.3.peg.656 and 457400.3.peg.657 and 457400.3.peg.658 | -
ADK9: adenylate kinase (dGTP) | AMP + dGTP <=> ADP + dGDP | cytosol | - | 457400.3.peg. | -
DGK1: Deoxyguanylate Kinase (dGMP:ATP) | ATP + dGMP <=> ADP + dGDP | cytosol | 2.7.4.12, 2.7.4.13, 2.7.4.8 | 457400.3.peg.1714 or 457400.3.peg.377 | -
NDPK5: Nucleoside-Diphosphate Kinase (ATP:dGDP) | ATP + dGDP <=> ADP + dGTP | cytosol | 2.7.4.6 | - | -
NTPTP1: Nucleoside triphosphate tripolyhydrolase | dGTP + Water => Deoxyguanosine + triphosphate(5-) | cytosol | 3.1.5.1 | 457400.3.peg.243 | -
r0456: ATP:Deoxyguanosine 5-Phosphotransferase | ATP + Deoxyguanosine => ADP + dGMP + proton | cytosol | - | - | -
NTD8: 5-Nucleotidase (dGMP) | dGMP + Water => Deoxyguanosine + hydrogenphosphate | cytosol | 3.1.3.5, 3.1.3.89 | - | -
RNDR4: Ribonucleoside-Diphosphate Reductase (UDP) | Reduced thioredoxin + UDP => dUDP + Water + Oxidized thioredoxin | cytosol | 1.17.4.1 | 457400.3.peg.656 and 457400.3.peg.657 and 457400.3.peg.658 | -
RNTR1: ribonucleoside-triphosphate reductase (ATP) | ATP + Reduced thioredoxin => dATP + Water + Oxidized thioredoxin | cytosol | 1.17.4.2 | 457400.3.peg.523 | -
RNTR2: ribonucleoside-triphosphate reductase (GTP) | GTP + Reduced thioredoxin => dGTP + Water + Oxidized thioredoxin | cytosol | 1.17.4.2 | 457400.3.peg.523 | -
SADT: Sulfate Adenylyltransferase | ATP + proton + sulfate => 5-adenylyl sulfate(2-) + Diphosphate | cytosol | 2.7.7.4 | 457400.3.peg.732 and 457400.3.peg.733 | -
ADSK: Adenylyl-Sulfate Kinase | 5-adenylyl sulfate(2-) + ATP => ADP + proton + Phosphoadenosine phosphosulfate | cytosol | 2.7.1.25 | 457400.3.peg.731 | -
TMDS: Thymidylate Synthase | dUMP + 5,10-Methylenetetrahydrofolate => 7,8-Dihydrofolate + dTMP | cytosol | 2.1.1.45 | 457400.3.peg.817 | -
DTMPK: DTMP Kinase | ATP + dTMP => ADP + dTDP | cytosol | 2.7.4.12, 2.7.4.13, 2.7.4.9 | - | -
ADK10: adenylate kinase (dTTP) | AMP + dTTP <=> ADP + dTDP | cytosol | - | 457400.3.peg. | -
NDPK4: Nucleoside-Diphosphate Kinase (ATP:dTDP) | ATP + dTDP <=> ADP + dTTP | cytosol | 2.7.4.6 | - | -
UMPK: UMP Kinase | ATP + UMP <=> ADP + UDP | cytosol | 2.7.4.14, 2.7.4.22, 2.7.4.4 | 457400.3.peg. | -

Genes: 457400.3.peg.498, 457400.3.peg.1745, 457400.3.peg., 457400.3.peg.1009, 457400.3.peg.1871, 457400.3.peg.989, 457400.3.peg.731, 457400.3.peg.130, 457400.3.peg.499, 457400.3.peg.770, 457400.3.peg.1714, 457400.3.peg.377, 457400.3.peg.60, 457400.3.peg.185, 457400.3.peg.106, 457400.3.peg.1845, 457400.3.peg.1213, 457400.3.peg.1214, 457400.3.peg.1215, 457400.3.peg.243, 457400.3.peg.1716, 457400.3.peg.656, 457400.3.peg.657, 457400.3.peg.658, 457400.3.peg.523, 457400.3.peg.732, 457400.3.peg.733, 457400.3.peg.817, 457400.3.peg.254